One subsystem of AGORA2 Lactobacillus rhamnosus GG ATCC 53103, a genome-scale metabolic model of Lactobacillus rhamnosus GG ATCC 53103, version 2.01: 13 reactions and 14 genes.
Reactions are grouped by the subsystem they have in other AGORA2 strains.

reaction | equation | compartment | EC | gene rule | PMID
ATP phosphoribosyltransferase | ATP + 5-Phospho-alpha-D-ribose 1-diphosphate => Diphosphate + 1-(5-Phosphoribosyl)-ATP | cytoplasm | 2.4.2.17 | 568703.3.1440_1.peg or 568703.3.1441_2.peg | -
phosphoribosyl-ATP pyrophosphatase | H2O + 1-(5-Phosphoribosyl)-ATP => H+ + Diphosphate + 1-(5-Phosphoribosyl)-AMP | cytoplasm | 3.6.1.31 | 568703.3.1432_4.peg | -
phosphoribosyl-AMP cyclohydrolase | H2O + 1-(5-Phosphoribosyl)-AMP => 1-(5-Phosphoribosyl)-5-[(5-phosphoribosylamino)methylideneamino]imidazole-4-carboxamide | cytoplasm | 3.5.4.19 | 568703.3.1433_5.peg | -
1-(5-phosphoribosyl)-5-[(5-phosphoribosylamino)methylideneamino)imidazole-4-carboxamide isomerase | 1-(5-Phosphoribosyl)-5-[(5-phosphoribosylamino)methylideneamino]imidazole-4-carboxamide <=> 5-[(5-phospho-1-deoxyribulos-1-ylamino)methylideneamino]-1-(5-phosphoribosyl)imidazole-4-carboxamide | cytoplasm | 5.3.1.16 | 568703.3.1435_6.peg | -
Imidazole-glycerol-3-phosphate synthase | L-glutamine + 5-[(5-phospho-1-deoxyribulos-1-ylamino)methylideneamino]-1-(5-phosphoribosyl)imidazole-4-carboxamide => 5-Amino-1-(5-Phospho-D-ribosyl)imidazole-4-carboxamide + D-erythro-1-(Imidazol-4-yl)glycerol 3-phosphate + L-glutamate + H+ | cytoplasm | 2.4.2.- | 568703.3.1436_7.peg | -
imidazoleglycerol-phosphate dehydratase | D-erythro-1-(Imidazol-4-yl)glycerol 3-phosphate => H2O + 3-(Imidazol-4-yl)-2-oxopropyl phosphate | cytoplasm | 4.2.1.19 | 568703.3.1437_8.peg | -
Histidinol-phosphate aminotransferase (EC 2.6.1.9) | 2-Oxoglutarate + L-Histidinol phosphate <=> L-glutamate + 3-(Imidazol-4-yl)-2-oxopropyl phosphate | cytoplasm | 2.6.1.9 | 568703.3.1431_9.peg or 568703.3.1442_9.peg | -
Nforglu[c] amidohydrolase | H2O + N-Formyl-L-glutamate <=> Formate + L-glutamate | cytoplasm | 3.5.1.68 | 568703.33.peg.1595 | -
histidinol-phosphatase | H2O + L-Histidinol phosphate => L-Histidinol + phosphate | cytoplasm | 3.1.3.15 | 568703.3.1215_11.peg | -
histidinol dehydrogenase | H2O + L-Histidinol + 2 NAD+ => 3 H+ + L-histidine + 2 NADH | cytoplasm | 1.1.1.23 | 568703.3.1439_15.peg | -
L-histidinol:NAD+ oxidoreductase | L-Histidinol + NAD+ <=> H+ + L-Histidinal + NADH | cytoplasm | - | 568703.33.peg.1441 | -
L-histidinal:NAD+ oxidoreductase | H2O + L-Histidinal + NAD+ => 2 H+ + L-histidine + NADH | cytoplasm | - | 568703.33.peg.1441 | -
iad[c] amidohydrolase | H2O + Indole-3-acetamide => indole-3-acetate + Ammonium | cytoplasm | 3.5.1.4 | 568703.33.peg.2951 | -

Subsystem: Histidine metabolism